One subsystem of Path2Models BMID000000140836, a genome-scale metabolic model of Kluyveromyces lactis (strain ATCC 8585 / CBS 2359 / DSM 70799 / NBRC 1267 / NRRL Y-1140 / WM37): 22 reactions and 21 genes.
The model assigns no subsystems; reactions are grouped by the KEGG pathway of their KEGG reaction, so a group may be only a fragment of its pathway. Arrows are two-way because the pipeline did not curate directions.

1. D-glucose-6-phosphate:NADP+ 1-oxidoreductase, EC 1.1.1.49
   H(+) + 6-O-phosphono-D-glucono-1,5-lactone + NADPH ⇌ NADP(+) + beta-D-glucose 6-phosphate(2-)  (intracellular)
   Genes: KLLA0D19855g

2. 6-phospho-D-gluconate:NADP+ 2-oxidoreductase (decarboxylating), EC 1.1.1.-, 1.1.1.44
   CO(2) + D-ribulose 5-phosphate(2-) + NADPH ⇌ 6-phosphonatooxy-D-gluconate + NADP(+)  (intracellular)
   Genes: KLLA0A09339g

3. Isocitrate:NADP+ oxidoreductase (decarboxylating), EC 1.1.1.42
   CO(2) + 2-oxoglutarate + NADPH ⇌ NADP(+) + isocitrate(3-)  (intracellular)
   Genes: KLLA0B03355g or KLLA0F12342g or KLLA0E03125g or KLLA0F04103g

4. glutathione:NADP+ oxidoreductase, EC 1.6.4.2, 1.8.1.7
   H(+) + glutathione disulfide(2-) + NADPH ⇌ NADP(+) + 2 glutathione  (intracellular)
   Genes: KLLA0E24069g

5. glutathione:hydrogen-peroxide oxidoreductase, EC 1.11.1.9
   hydrogen peroxide + 2 glutathione ⇌ glutathione disulfide(2-) + 2 H2O  (intracellular)
   Genes: KLLA0F06732g

6. gamma-L-glutamyl-L-cysteine:glycine ligase (ADP-forming), EC 6.3.2.3
   H(+) + glutathione + ADP + phosphate ⇌ glycine + ATP + L-gamma-glutamyl-L-cysteinate(1-)  (intracellular)
   Genes: KLLA0F07557g

7. L-glutamate:L-cysteine gamma-ligase (ADP-forming), EC 6.3.2.2
   H(+) + L-gamma-glutamyl-L-cysteinate(1-) + ADP + phosphate ⇌ ATP + L-cysteine zwitterion + L-glutamate  (intracellular)
   Genes: KLLA0F14058g

8. L-cysteinylglycine dipeptidase, EC 3.4.11.1, 3.4.11.2, 3.4.11.23, 3.4.13.-, 3.4.13.18, 3.4.13.3
   H2O + L-cysteinylglycine ⇌ glycine + L-cysteine zwitterion  (intracellular)
   Genes: KLLA0A01001g

9. R04951, EC 3.4.11.1, 3.4.11.2, 3.4.11.23, 3.4.13.-
   H2O + R-S-Cysteinylglycine ⇌ S-alkyl-L-cysteine + glycine  (intracellular)
   Genes: KLLA0A01001g

10. (5-Glutamyl)-peptide:amino-acid 5-glutamyltransferase, EC 2.3.2.2
   H2O + R-S-Glutathione ⇌ H(+) + R-S-Cysteinylglycine + L-glutamate  (intracellular)
   Genes: KLLA0C05236g or KLLA0F23012g

11. glutathione gamma-glutamylaminopeptidase, EC 2.3.2.2, 3.4.11.4, 3.4.19.13
   H2O + glutathione ⇌ L-cysteinylglycine + L-glutamate  (intracellular)
   Genes: KLLA0C05236g or KLLA0F23012g

12. glutathione:L-amino-acid 5-glutamyltransferase, EC 2.3.2.2
   H(+) + an L-amino acid + glutathione ⇌ 5-L-glutamyl amino acid + L-cysteinylglycine  (intracellular)
   Genes: KLLA0C05236g or KLLA0F23012g

13. 5-oxo-L-proline amidohydrolase (ATP-hydrolysing), EC 3.5.2.9
   2 H2O + ATP + 5-oxo-L-prolinate ⇌ H(+) + ADP + L-glutamate + phosphate  (intracellular)
   Genes: KLLA0C18975g

14. RX:glutathione R-transferase, EC 2.5.1.18
   hexyl group + R-S-Glutathione ⇌ glutathione + RX  (intracellular)
   Genes: KLLA0A00264g or KLLA0D19624g

15. trypanathione:NADP+ oxidoreductase, EC 1.8.1.12
   H(+) + trypanothione disulfide(1+) + NADPH ⇌ trypanothione(1+) + NADP(+)  (intracellular)
   Genes: KLLA0C07887g or KLLA0F15103g

16. 2'-deoxyribonucleoside-diphosphate:trypanothione-disulfide 2'-oxidoreductase, EC 1.17.4.1
   H2O + 2'-deoxyribonucleoside diphosphate + trypanothione disulfide(1+) ⇌ trypanothione(1+) + ribonucleoside diphosphate  (intracellular)
   Genes: KLLA0C07887g or KLLA0F15103g

17. trypanothione:hydroperoxide oxidoreductase, EC 1.11.1.15
   H2O + trypanothione disulfide(1+) + a primary alcohol ⇌ trypanothione(1+) + alkyl hydroperoxide  (intracellular)
   Genes: KLLA0C07887g or KLLA0F15103g

18. 2'-deoxyribonucleoside-diphosphate:tryparedoxin-disulfide 2'-oxidoreductase, EC 1.17.4.1
   H2O + 2'-deoxyribonucleoside diphosphate + Tryparedoxin disulfide ⇌ ribonucleoside diphosphate + Tryparedoxin  (intracellular)
   Genes: KLLA0C07887g or KLLA0F15103g

19. S-adenosylmethioninamine:spermidine 3-aminopropyltransferase, EC 2.5.1.16, 2.5.1.22
   H(+) + 5'-S-methyl-5'-thioadenosine + spermine(4+) ⇌ spermidine(3+) + S-adenosylmethioninaminium  (intracellular)
   Genes: KLLA0D17094g or KLLA0B09372g

20. S-adenosylmethioninamine:putrescine 3-aminopropyltransferase, EC 2.5.1.16
   H(+) + spermidine(3+) + 5'-S-methyl-5'-thioadenosine ⇌ putrescine + S-adenosylmethioninaminium  (intracellular)
   Genes: KLLA0B09372g

21. S-adenosylmethioninamine:cadaverine 3-aminopropyltransferase, EC 2.5.1.16
   H(+) + 5'-S-methyl-5'-thioadenosine + aminopropylcadaverine ⇌ S-adenosylmethioninaminium + cadaverine  (intracellular)
   Genes: KLLA0B09372g

22. L-ornithine carboxy-lyase (putrescine-forming), EC 4.1.1.17
   H(+) + L-ornithinium(1+) ⇌ putrescine + CO(2)  (intracellular)
   Genes: KLLA0B02673g

Subsystem: Glutathione metabolism